Pathway: Fatty acid degradation - Anoxybacillus sp. B7M1
KEGG pathway anl00071
Organism: Anoxybacillus sp. B7M1 (Prokaryotes > Bacteria > Bacilli > Anoxybacillus)
The steps and any description are KEGG's general ones. This genome's genes are matched to them by orthology.
Class: Metabolism > Lipid metabolism

## beta-Oxidation (module M00087, complete in this genome)
1. Palmitoyl-CoA => trans-Hexadec-2-enoyl-CoA. Palmitoyl-CoA + FAD <=> trans-Hexadec-2-enoyl-CoA + FADH2 (R01279, EC 1.3.8.7). Catalysed by acyl-CoA dehydrogenase: GFC29_510.
2. trans-Hexadec-2-enoyl-CoA <=> (S)-3-Hydroxyhexadecanoyl-CoA. (S)-3-Hydroxyhexadecanoyl-CoA <=> trans-Hexadec-2-enoyl-CoA + H2O (R04738, EC 4.2.1.17). Catalysed by enoyl-CoA hydratase: GFC29_1207; enoyl-CoA hydratase: GFC29_1976.
3. (S)-3-Hydroxyhexadecanoyl-CoA <=> 3-Oxopalmitoyl-CoA. (S)-3-Hydroxyhexadecanoyl-CoA + NAD+ <=> 3-Oxopalmitoyl-CoA + NADH + H+ (R04737, EC 1.1.1.35). Catalysed by 3-hydroxyacyl-CoA dehydrogenase: GFC29_2280.
4. 3-Oxopalmitoyl-CoA <=> Tetradecanoyl-CoA + Acetyl-CoA. Tetradecanoyl-CoA + Acetyl-CoA <=> CoA + 3-Oxopalmitoyl-CoA (R03991, EC 2.3.1.16). Catalysed by acetyl-CoA acyltransferase: GFC29_2279, GFC29_514.
5. Tetradecanoyl-CoA => trans-Tetradec-2-enoyl-CoA. Tetradecanoyl-CoA + FAD <=> trans-Tetradec-2-enoyl-CoA + FADH2 (R03990, EC 1.3.8.7). Catalysed by acyl-CoA dehydrogenase: GFC29_510.
6. trans-Tetradec-2-enoyl-CoA <=> (S)-3-Hydroxytetradecanoyl-CoA. (S)-3-Hydroxytetradecanoyl-CoA <=> trans-Tetradec-2-enoyl-CoA + H2O (R04740, EC 4.2.1.17). Catalysed by enoyl-CoA hydratase: GFC29_1207; enoyl-CoA hydratase: GFC29_1976.
7. (S)-3-Hydroxytetradecanoyl-CoA <=> 3-Oxotetradecanoyl-CoA. (S)-3-Hydroxytetradecanoyl-CoA + NAD+ <=> 3-Oxotetradecanoyl-CoA + NADH (R04739, EC 1.1.1.35). Catalysed by 3-hydroxyacyl-CoA dehydrogenase: GFC29_2280.
8. 3-Oxotetradecanoyl-CoA <=> Lauroyl-CoA + Acetyl-CoA. Lauroyl-CoA + Acetyl-CoA <=> CoA + 3-Oxotetradecanoyl-CoA (R03858, EC 2.3.1.16). Catalysed by acetyl-CoA acyltransferase: GFC29_2279, GFC29_514.
9. Lauroyl-CoA => 2-trans-Dodecenoyl-CoA. Lauroyl-CoA + FAD <=> 2-trans-Dodecenoyl-CoA + FADH2 (R03857, EC 1.3.8.7). Catalysed by acyl-CoA dehydrogenase: GFC29_510.
10. 2-trans-Dodecenoyl-CoA <=> (S)-3-Hydroxydodecanoyl-CoA. (S)-3-Hydroxydodecanoyl-CoA <=> 2-trans-Dodecenoyl-CoA + H2O (R04170, EC 4.2.1.17). Catalysed by enoyl-CoA hydratase: GFC29_1207; enoyl-CoA hydratase: GFC29_1976.
11. (S)-3-Hydroxydodecanoyl-CoA <=> 3-Oxododecanoyl-CoA. (S)-3-Hydroxydodecanoyl-CoA + NAD+ <=> 3-Oxododecanoyl-CoA + NADH + H+ (R04741, EC 1.1.1.35). Catalysed by 3-hydroxyacyl-CoA dehydrogenase: GFC29_2280.
12. 3-Oxododecanoyl-CoA <=> Decanoyl-CoA + Acetyl-CoA. Decanoyl-CoA + Acetyl-CoA <=> CoA + 3-Oxododecanoyl-CoA (R04742, EC 2.3.1.16). Catalysed by acetyl-CoA acyltransferase: GFC29_2279, GFC29_514.
13. Decanoyl-CoA => trans-Dec-2-enoyl-CoA. Decanoyl-CoA + FAD <=> trans-Dec-2-enoyl-CoA + FADH2 (R04754, EC 1.3.8.7). Catalysed by acyl-CoA dehydrogenase: GFC29_510.
14. trans-Dec-2-enoyl-CoA <=> (S)-Hydroxydecanoyl-CoA. (S)-Hydroxydecanoyl-CoA <=> trans-Dec-2-enoyl-CoA + H2O (R04744, EC 4.2.1.17). Catalysed by enoyl-CoA hydratase: GFC29_1207; enoyl-CoA hydratase: GFC29_1976.
15. (S)-Hydroxydecanoyl-CoA <=> 3-Oxodecanoyl-CoA. (S)-Hydroxydecanoyl-CoA + NAD+ <=> 3-Oxodecanoyl-CoA + NADH + H+ (R04743, EC 1.1.1.35). Catalysed by 3-hydroxyacyl-CoA dehydrogenase: GFC29_2280.
16. 3-Oxodecanoyl-CoA <=> Octanoyl-CoA + Acetyl-CoA. Octanoyl-CoA + Acetyl-CoA <=> CoA + 3-Oxodecanoyl-CoA (R03778, EC 2.3.1.16). Catalysed by acetyl-CoA acyltransferase: GFC29_2279, GFC29_514.
17. Octanoyl-CoA => trans-Oct-2-enoyl-CoA. Octanoyl-CoA + FAD <=> trans-Oct-2-enoyl-CoA + FADH2 (R03777, EC 1.3.8.7). Catalysed by acyl-CoA dehydrogenase: GFC29_510.
18. trans-Oct-2-enoyl-CoA <=> (S)-3-Hydroxyoctanoyl-CoA. (S)-3-Hydroxyoctanoyl-CoA <=> trans-Oct-2-enoyl-CoA + H2O (R04746, EC 4.2.1.17). Catalysed by enoyl-CoA hydratase: GFC29_1207; enoyl-CoA hydratase: GFC29_1976.
19. (S)-3-Hydroxyoctanoyl-CoA <=> 3-Oxooctanoyl-CoA. (S)-3-Hydroxyoctanoyl-CoA + NAD+ <=> 3-Oxooctanoyl-CoA + NADH + H+ (R04745, EC 1.1.1.35). Catalysed by 3-hydroxyacyl-CoA dehydrogenase: GFC29_2280.
20. 3-Oxooctanoyl-CoA <=> Hexanoyl-CoA + Acetyl-CoA. Hexanoyl-CoA + Acetyl-CoA <=> CoA + 3-Oxooctanoyl-CoA (R04747, EC 2.3.1.16). Catalysed by acetyl-CoA acyltransferase: GFC29_2279, GFC29_514.
21. Hexanoyl-CoA => trans-Hex-2-enoyl-CoA. Hexanoyl-CoA + FAD <=> trans-Hex-2-enoyl-CoA + FADH2 (R04751, EC 1.3.8.1, 1.3.8.7). Catalysed by butyryl-CoA dehydrogenase: GFC29_2648; acyl-CoA dehydrogenase: GFC29_510.
22. trans-Hex-2-enoyl-CoA <=> (S)-Hydroxyhexanoyl-CoA. (S)-Hydroxyhexanoyl-CoA <=> trans-Hex-2-enoyl-CoA + H2O (R04749, EC 4.2.1.17). Catalysed by enoyl-CoA hydratase: GFC29_1207.
23. (S)-Hydroxyhexanoyl-CoA <=> 3-Oxohexanoyl-CoA. (S)-Hydroxyhexanoyl-CoA + NAD+ <=> 3-Oxohexanoyl-CoA + NADH + H+ (R04748, EC 1.1.1.35). Catalysed by 3-hydroxyacyl-CoA dehydrogenase: GFC29_2280.
24. 3-Oxohexanoyl-CoA <=> Butanoyl-CoA + Acetyl-CoA. Acetyl-CoA + Butanoyl-CoA <=> CoA + 3-Oxohexanoyl-CoA (R01177, EC 2.3.1.16, 2.3.1.9). Catalysed by acetyl-CoA C-acetyltransferase: GFC29_2651; acetyl-CoA acyltransferase: GFC29_2279, GFC29_514.
25. Butanoyl-CoA => Crotonoyl-CoA. Butanoyl-CoA + FAD <=> FADH2 + Crotonoyl-CoA (R01175, EC 1.3.8.1, 1.3.8.7). Catalysed by butyryl-CoA dehydrogenase: GFC29_2648; acyl-CoA dehydrogenase: GFC29_510.
26. Crotonoyl-CoA <=> (S)-3-Hydroxybutanoyl-CoA. (S)-3-Hydroxybutanoyl-CoA <=> Crotonoyl-CoA + H2O (R03026, EC 4.2.1.17). Catalysed by enoyl-CoA hydratase: GFC29_1207; enoyl-CoA hydratase: GFC29_1976.
27. (S)-3-Hydroxybutanoyl-CoA <=> Acetoacetyl-CoA. (S)-3-Hydroxybutanoyl-CoA + NAD+ <=> Acetoacetyl-CoA + NADH + H+ (R01975, EC 1.1.1.35). Catalysed by 3-hydroxyacyl-CoA dehydrogenase: GFC29_2280.
28. Acetoacetyl-CoA <=> Acetyl-CoA. 2 Acetyl-CoA <=> CoA + Acetoacetyl-CoA (R00238, EC 2.3.1.16, 2.3.1.9). Catalysed by acetyl-CoA C-acetyltransferase: GFC29_2651; acetyl-CoA acyltransferase: GFC29_2279, GFC29_514.

## Further reactions
Hexadecanoic acid <=> Palmitoyl-CoA. ATP + Hexadecanoic acid + CoA <=> AMP + Palmitoyl-CoA + Diphosphate (R01280, EC 6.2.1.3). Catalysed by long-chain-fatty-acid---CoA ligase: GFC29_1978, GFC29_3548.
Primary alcohol <=> Aldehyde. Primary alcohol + NAD+ <=> Aldehyde + NADH + H+ (R00623, EC 1.1.1.1). Catalysed by S-(hydroxymethyl)glutathione dehydrogenase / alcohol dehydrogenase: GFC29_133; alcohol dehydrogenase, propanol-preferring: adh (GFC29_2629).
Aldehyde <=> Fatty acid. Aldehyde + NAD+ + H2O <=> Fatty acid + NADH + H+ (R00631, EC 1.2.1.3). Catalysed by aldehyde dehydrogenase (NAD+): GFC29_2630, GFC29_1205.

## Modules complete in this genome
beta-Oxidation, acyl-CoA synthesis (M00086)
beta-Oxidation (M00087)
